One subsystem of allOutput (diCenzo-GC/S_meliloti_pSymA_swapping), a genome-scale metabolic model of an organism or community that the file does not name: 16 reactions and 25 genes.
The model file names no subsystems; reactions are grouped by the subsystem or pathway that their identifiers have in BiGG, VMH, KEGG or MetaCyc, so a group may be only a fragment of its pathway.

reaction | equation | compartment | EC | gene rule | PMID
UDP-L-arabinose 4-epimerase | UDP-L-arabinose ⇌ UDP-xylose | cytosol | 5.1.3.5 | Annotated_BL225C.CDS.12932 | -
ATP:D-glucosamine phosphotransferase | ATP + GLUM ⇌ ADP + D-Glucosamine phosphate | cytosol | 2.7.1.1, 2.7.1.8 | Annotated_BL225C.CDS.10441 | -
D-Glucosamine-6-phosphate ketol-isomerase(deaminating) | H2O + D-Glucosamine phosphate → NH3 + D-fructose-6-phosphate | cytosol | 3.5.99.6 | Annotated_BL225C.CDS.12666 or Annotated_BL225C.CDS.10443 | -
N-Acetyl-D-glucosamine-6-phosphate amidohydrolase | H2O + N-Acetyl-D-glucosamine 6-phosphate ⇌ Acetate + D-Glucosamine phosphate | cytosol | 3.5.1.25 | Annotated_BL225C.CDS.10444 | -
D-Glucosamine 1-phosphate 1,6-phosphomutase | D-Glucosamine1-phosphate ⇌ D-Glucosamine phosphate | cytosol | 5.4.2.10 | Annotated_BL225C.CDS.12721 or Annotated_BL225C.CDS.9698 | -
UDP-6-sulfo-6-deoxyglucose sulfohydrolase | UDP-glucose + Sulfite ⇌ H2O + UDP-6-sulfoquinovose | cytosol | 3.13.1.1 | Annotated_BL225C.CDS.9709 | -
Hexosaminidase | H2O + Chitobiose → 2 N-Acetyl-D-glucosamine | cytosol | 3.2.1.52 | Annotated_BL225C.CDS.12564 | -
ATP:N-acetyl-D-glucosamine 6-phosphotransferase | ATP + N-Acetyl-D-glucosamine ⇌ ADP + N-Acetyl-D-glucosamine 6-phosphate | cytosol | 2.7.1.59 | Annotated_BL225C.CDS.10441 | -
N-Acetylneuraminate pyruvate-lyase | Neu5Ac ⇌ Pyruvate + N-Acetyl-D-mannosamine | cytosol | 2.7.1.59, 4.1.3.3, 4.2.1.66 | Annotated_BL225C.CDS.13081 | -
ATP:N-acyl-D-mannosamine 6-phosphotransferase | ATP + N-Acetyl-D-mannosamine ⇌ ADP + N-Acetylmannosamine 6-phosphate | cytosol | 2.7.1.60 | Annotated_BL225C.CDS.10446 | -
CDPglucose 4,6-hydro-lyase | CDP-glucose → H2O + CDP-4-dehydro-6-deoxy-D-glucose | cytosol | 4.2.1.45 | Annotated_BL225C.CDS.13687 | -
UDP-N-acetylmuramate:NADP+ oxidoreductase | NADP + UDP-MurNAc ⇌ NADPH + H+ + UDP-N-acetylglucosamine enolpyruvate | cytosol | 1.1.1.158, 1.3.1.98 | Annotated_BL225C.CDS.9128 | -
Acetyl-CoA:D-glucosamine-1-phosphate N-acetyltransferase | Acetyl-CoA + D-Glucosamine1-phosphate → CoA + H+ + N-Acetyl-D-glucosamine1-phosphate | cytosol | 2.3.1.157 | Annotated_BL225C.CDS.8543 and Annotated_BL225C.CDS.8543 | -
UTP:N-acetyl-alpha-D-glucosamine-1-phosphate uridylyltransferase | UTP + N-Acetyl-D-glucosamine1-phosphate ⇌ PPi + UDP-N-acetylglucosamine | cytosol | 2.7.7.23 | Annotated_BL225C.CDS.8543 and Annotated_BL225C.CDS.8543 | -
UDP-N-acetyl-D-glucosamine 4-epimerase | UDP-N-acetylglucosamine ⇌ UDP-N-acetyl-D-galactosamine | cytosol | 5.1.3.2, 5.1.3.7 | (Annotated_BL225C.CDS.12333 or Annotated_BL225C.CDS.7323 or Annotated_BL225C.CDS.11360 or Annotated_BL225C.CDS.8106 or Annotated_BL225C.CDS.10349 or Annotated_BL225C.CDS.10590 or Annotated_BL225C.CDS.12932 or Annotated_BL225C.CDS.12740 or Annotated_BL225C.CDS.12656 or Annotated_BL225C.CDS.9711) or (Annotated_BL225C.CDS.10655) | -
Phosphoenolpyruvate:UDP-N-acetyl-D-glucosamine | Phosphoenolpyruvate + UDP-N-acetylglucosamine → H+ + Phosphate + UDP-N-acetylglucosamine enolpyruvate | cytosol | 2.5.1.7 | Annotated_BL225C.CDS.7358 | -

Subsystem: Amino sugar and nucleotide sugar metabolism